One subsystem of 1217716.3 (emmamglass/ProbioticsAndWomensHealth), a genome-scale metabolic model of Acinetobacter ursingii NIPH 706: 65 reactions and 49 genes.
The model file names no subsystems; reactions are grouped by the subsystem or pathway that their identifiers have in BiGG, VMH, KEGG or MetaCyc, so a group may be only a fragment of its pathway.
The model names genes by KEGG entries, such as ova:OBV_40530. These are probably homologs, not this organism's own genes.

1. 2',3'-Cyclic UMP 3'-nucleotidohydrolase, EC 3.1.4.16
   2',3'-Cyclic UMP + H2O <=> 3'-UMP + H+  (cytosol)
   Genes: ova:OBV_40530

2. 3'-nucleotidase (3'-UMP), EC 3.1.3.6
   H2O + 3'-UMP => Uridine + Phosphate  (cytosol)
   Genes: ova:OBV_40530

3. ITP:uridine 5'-phosphotransferase, EC 2.7.1.48
   ITP + Uridine <=> H+ + IDP + UMP  (cytosol)
   Genes: brr:C1N80_08300

4. ITP:cytidine 5'-phosphotransferase, EC 2.7.1.48
   ITP + Cytidine <=> CMP + H+ + IDP  (cytosol)
   Genes: brr:C1N80_08300

5. Ump Kinase, EC 2.7.4.14, 2.7.4.22, 2.7.4.4
   UMP + ATP + H+ <=> ADP + UDP  (cytosol)
   Genes: aug:URS_2897 or aug:URS_2478

6. Rxnqt-4150, EC 3.1.3.5
   H2O + UMP => Phosphate + Uridine  (cytosol)
   Genes: aug:URS_2882 or pta:HPL003_13655 or npp:PP1Y_Mpl3617 or aug:URS_3036 or bih:BIP78_1623

7. dUTP:uridine 5'-phosphotransferase, EC 2.7.1.48
   Uridine + dUTP <=> H+ + UMP + dUDP  (cytosol)
   Genes: brr:C1N80_08300

8. dGTP:uridine 5'-phosphotransferase, EC 2.7.1.48
   dGTP + Uridine <=> H+ + UMP + dGDP  (cytosol)
   Genes: brr:C1N80_08300

9. GTP:uridine 5'-phosphotransferase, EC 2.7.1.48
   GTP + Uridine <=> GDP + H+ + UMP  (cytosol)
   Genes: brr:C1N80_08300

10. UTP:uridine 5'-phosphotransferase, EC 2.7.1.48
   UTP + Uridine <=> UDP + H+ + UMP  (cytosol)
   Genes: brr:C1N80_08300

11. dCTP:uridine 5'-phosphotransferase, EC 2.7.1.48
   Uridine + dCTP <=> H+ + UMP + dCDP  (cytosol)
   Genes: brr:C1N80_08300

12. dTTP:uridine 5'-phosphotransferase, EC 2.7.1.48
   Uridine + TTP <=> H+ + UMP + dTDP  (cytosol)
   Genes: brr:C1N80_08300

13. ATP:uridine 5'-phosphotransferase, EC 2.7.1.48
   ATP + Uridine <=> ADP + H+ + UMP  (cytosol)
   Genes: brr:C1N80_08300

14. dATP:uridine 5'-phosphotransferase, EC 2.7.1.48
   dATP + Uridine <=> H+ + UMP + dADP  (cytosol)
   Genes: brr:C1N80_08300

15. dATP:cytidine 5'-phosphotransferase, EC 2.7.1.48
   dATP + Cytidine <=> CMP + H+ + dADP  (cytosol)
   Genes: brr:C1N80_08300

16. Thymidylate Kinase, EC 2.7.4.12, 2.7.4.13, 2.7.4.9
   ATP + H+ + dTMP <=> dTDP + ADP  (cytosol)
   Genes: ahg:AHOG_01405 or aug:URS_2280 or apre:CNX65_01510 or kphy:AOZ06_01910

17. dTTP:cytidine 5'-phosphotransferase, EC 2.7.1.48
   TTP + Cytidine <=> CMP + H+ + dTDP  (cytosol)
   Genes: brr:C1N80_08300

18. Dtdp Phosphotransferase, EC 2.7.4.6
   ATP + dTDP <=> ADP + TTP  (cytosol)
   Genes: aug:URS_0395

19. 2'-Deoxycytidine diphosphate:oxidized-thioredoxin 2'-oxidoreductase, EC 1.17.4.1
   CDP + trdrd <=> dCDP + H2O + trdox  (cytosol)
   Genes: aug:URS_0186 or aug:URS_0184

20. dCTP:cytidine 5'-phosphotransferase, EC 2.7.1.48
   dCTP + Cytidine <=> CMP + H+ + dCDP  (cytosol)
   Genes: brr:C1N80_08300

21. Cytidylate Kinase, EC 2.7.4.14, 2.7.4.25
   ATP + H+ + dCMP <=> ADP + dCDP  (cytosol)
   Genes: aug:URS_2478

22. Dcdp Phosphotransferase, EC 2.7.4.6
   ATP + dCDP <=> ADP + dCTP  (cytosol)
   Genes: aug:URS_0395

23. Dctp Deaminase, EC 3.5.4.13
   H2O + H+ + dCTP <=> NH3 + dUTP  (cytosol)
   Genes: aug:URS_0136

24. Dutp Pyrophosphatase, EC 3.6.1.19, 3.6.1.23
   dUTP + H2O => PPi + 2 H+ + dUMP  (cytosol)
   Genes: aug:URS_1735 or cst:CLOST_0588 or aug:URS_1569

25. 5,10-Methylenetetrahydrofolate:dUMP C-methyltransferase, EC 2.1.1.45
   5-10-Methylenetetrahydrofolate + dUMP => dTMP + Dihydrofolate  (cytosol)
   Genes: aug:URS_1559

26. 5'-nucleotidase (dTMP), EC 3.1.3.35, 3.1.3.5
   H2O + dTMP => Thymidine + Phosphate  (cytosol)
   Genes: aug:URS_2882 or pta:HPL003_13655 or npp:PP1Y_Mpl3617 or aug:URS_3036 or bih:BIP78_1623

27. Thymidine:Phosphate Deoxy-Alpha-D-Ribosyltransferase, EC 2.4.2.2, 2.4.2.4
   Phosphate + Thymidine <=> deoxyribose-1-phosphate + Thymine  (cytosol)
   Genes: aug:URS_1405

28. ATP:dUMP phosphotransferase, EC 2.7.4.4, 2.7.4.9
   ATP + H+ + dUMP <=> dUDP + ADP  (cytosol)
   Genes: ahg:AHOG_01405 or aug:URS_2280 or apre:CNX65_01510 or kphy:AOZ06_01910

29. 2'-Deoxyuridine 5'-diphosphate:oxidized-thioredoxin, EC 1.17.4.1
   UDP + trdrd <=> H2O + dUDP + trdox  (cytosol)
   Genes: aug:URS_0186 or aug:URS_0184

30. dUTP:cytidine 5'-phosphotransferase, EC 2.7.1.48
   dUTP + Cytidine <=> CMP + H+ + dUDP  (cytosol)
   Genes: brr:C1N80_08300

31. Dudp Phosphotransferase, EC 2.7.4.6
   ATP + dUDP <=> ADP + dUTP  (cytosol)
   Genes: aug:URS_0395

32. Thioredoxin Reductase (Nadph), EC 1.6.4.5, 1.8.1.9
   NADPH + H+ + trdox <=> NADP + trdrd  (cytosol)
   Genes: elm:ELI_0642 or acti:UA75_19430 or aug:URS_1723 or goq:ACH46_10195 or ipo:Ilyop_2474 or ddn:DND132_1556

33. 5'-Nucleotidase (Dump), EC 3.1.3.5
   H2O + dUMP => Deoxyuridine + Phosphate  (cytosol)
   Genes: aug:URS_2882 or pta:HPL003_13655 or npp:PP1Y_Mpl3617 or aug:URS_3036 or bih:BIP78_1623

34. dGTP:cytidine 5'-phosphotransferase, EC 2.7.1.48
   dGTP + Cytidine <=> CMP + H+ + dGDP  (cytosol)
   Genes: brr:C1N80_08300

35. Uridine:Phosphate Alpha-D-Ribosyltransferase, EC 2.4.2.2, 2.4.2.3
   Phosphate + Uridine <=> Uracil + Ribose 1-phosphate  (cytosol)
   Genes: aug:URS_1405

36. Uracil,Fmnh2:Oxygen Oxidoreductase (Uracil Hydroxylating, Ring-Opening), EC 1.14.99.46
   Uracil + O2 + FMNH2 => (2Z)-3-(carbamoylamino)prop-2-eneperoxoic acid + FMN  (cytosol)
   Genes: aug:URS_1156 or aug:URS_1159 or aug:URS_1476

37. (Z)-3-ureidoacrylate-peracid amidohydrolase, EC 3.5.1.-, 3.5.1.110
   H2O + (2Z)-3-(carbamoylamino)prop-2-eneperoxoic acid <=> (2Z)-3-aminoprop-2-eneperoxoic acid + Carbamate + H+  (cytosol)
   Genes: aug:URS_1157

38. UMP diphosphorylase, EC 2.4.2.9
   Uracil + PRPP => PPi + H+ + UMP  (cytosol)
   Genes: aug:URS_0167

39. Cytidine:orthophosphate alpha-D-ribosyltransferase, EC 2.4.2.2
   Cytosine + Ribose 1-phosphate => Phosphate + Cytidine  (cytosol)
   Genes: aug:URS_1405

40. UTP:cytidine 5'-phosphotransferase, EC 2.7.1.48
   UTP + Cytidine <=> UDP + CMP + H+  (cytosol)
   Genes: brr:C1N80_08300

41. ATP:cytidine 5'-phosphotransferase, EC 2.7.1.-, 2.7.1.213, 2.7.1.48
   ATP + Cytidine <=> ADP + CMP + H+  (cytosol)
   Genes: brr:C1N80_08300

42. GTP:cytidine 5'-phosphotransferase, EC 2.7.1.-, 2.7.1.48
   GTP + Cytidine <=> GDP + CMP + H+  (cytosol)
   Genes: brr:C1N80_08300

43. 2',3'-Cyclic CMP 3'-nucleotidohydrolase, EC 3.1.4.16
   2',3'-Cyclic CMP + H2O <=> 3'-CMP + H+  (cytosol)
   Genes: ova:OBV_40530

44. 3'-nucleotidase (3'-cMP), EC 3.1.3.6
   H2O + 3'-CMP => Cytidine + Phosphate  (cytosol)
   Genes: ova:OBV_40530

45. OPRT, EC 2.4.2.10
   Orotidylic acid + PPi + H+ <=> Orotate + PRPP  (cytosol)
   Genes: aug:URS_0964

46. (S)-dihydroorotate:quinone oxidoreductase, EC 1.3.5.2
   S-Dihydroorotate + Chinone <=> Orotate + Quinol  (cytosol)
   Genes: aug:URS_2996

47. (S)-Dihydroorotate:Nad+ Oxidoreductase, EC 1.3.1.14, 1.3.3.2
   NAD + S-Dihydroorotate <=> NADH + H+ + Orotate  (cytosol)
   Genes: abi:Aboo_0832

48. Ureidoacrylate Amidohydrolase, EC 3.5.1.110
   (2Z)-3-(carbamoylamino)prop-2-enoate + H2O => (2Z)-3-aminoprop-2-enoate + H+ + Carbamate  (cytosol)
   Genes: aug:URS_1157

49. R09983, EC 3.5.1.-
   H2O + (2Z)-3-aminoprop-2-enoate + H+ <=> NH3 + 3-Oxopropanoate  (cytosol)
   Genes: aug:URS_1154

50. 5'-Nucleotidase (Dcmp), EC 3.1.3.-, 3.1.3.5
   dCMP + H2O => Deoxycytidine + Phosphate  (cytosol)
   Genes: aug:URS_2882 or pta:HPL003_13655 or npp:PP1Y_Mpl3617 or aug:URS_3036 or bih:BIP78_1623

51. Cytidine-5'-Monophosphate Phosphohydrolase, EC 3.1.3.5, 3.1.3.91
   CMP + H2O => Phosphate + Cytidine  (cytosol)
   Genes: aug:URS_2882 or pta:HPL003_13655 or npp:PP1Y_Mpl3617 or aug:URS_3036 or bih:BIP78_1623

52. CARBPSYN-RXN, EC 6.3.5.5
   H2O + 2 ATP + L-Glutamine + H2CO3 => 2 ADP + Phosphate + L-Glutamate + 2 H+ + Carbamoylphosphate  (cytosol)
   Genes: aug:URS_2128 or haxi:HAALTHF_04080n or aug:URS_2129

53. ASPCARBTRANS-RXN, EC 2.1.3.2
   L-Aspartate + Carbamoylphosphate => Phosphate + N-Carbamoyl-L-aspartate + H+  (cytosol)
   Genes: aug:URS_2354 or smag:AN936_04810

54. Dihydroorotase, EC 3.5.2.3
   H+ + N-Carbamoyl-L-aspartate <=> S-Dihydroorotate + H2O  (cytosol)
   Genes: aug:URS_2355 or aug:URS_3190

55. Udpglucose Pyrophosphohydrolase, EC 3.6.1.45, 3.6.1.8, 3.6.1.9
   H2O + UDP-glucose => 2 H+ + Glucose-1-phosphate + UMP  (cytosol)
   Genes: hco:LOKO_01610 or pali:A3K91_0149

56. ODCase, EC 4.1.1.23
   H+ + Orotidylic acid => CO2 + UMP  (cytosol)
   Genes: aug:URS_2483

57. Cytidylate Kinase, EC 2.7.4.14, 2.7.4.25
   ATP + CMP + H+ <=> ADP + CDP  (cytosol)
   Genes: aug:URS_2478

58. ATP:CDP phosphotransferase, EC 2.7.4.6
   ATP + CDP <=> ADP + CTP  (cytosol)
   Genes: aug:URS_0395

59. Ctp Diphosphohydrolase (Diphosphate-Forming), EC 3.6.1.-, 3.6.1.65, 3.6.1.8
   CTP + H2O => PPi + CMP + 2 H+  (cytosol)
   Genes: hco:LOKO_01610 or pali:A3K91_0149

60. CTP aminohydrolase, EC 3.5.4.13
   H2O + CTP + H+ <=> NH3 + UTP  (cytosol)
   Genes: aug:URS_0136

61. Uridine triphosphate pyrophosphohydrolase, EC 3.6.1.19, 3.6.1.8
   H2O + UTP => PPi + 2 H+ + UMP  (cytosol)
   Genes: hco:LOKO_01610 or pali:A3K91_0149

62. CTP synthase, EC 6.3.4.2
   H2O + ATP + L-Glutamine + UTP => ADP + Phosphate + L-Glutamate + CTP + 2 H+  (cytosol)
   Genes: hhm:BN341_18130 or aug:URS_2841

63. Utp:Ammonia Ligase (Adp-Forming), EC 6.3.4.2
   ATP + NH3 + UTP => ADP + Phosphate + CTP + 2 H+  (cytosol)
   Genes: hhm:BN341_18130 or aug:URS_2841

64. ATP:UDP phosphotransferase, EC 2.7.4.6
   ATP + UDP <=> ADP + UTP  (cytosol)
   Genes: aug:URS_0395

65. Atp:2'-Deoxy-5-Hydroxymethylcytidine-5'-Diphosphate Phosphotransferase, EC 2.7.4.6
   2'-Deoxy-5-hydroxymethylcytidine-5'-diphosphate + ATP <=> 2'-Deoxy-5-hydroxymethylcytidine-5'-triphosphate + ADP  (cytosol)
   Genes: aug:URS_0395

Subsystem: Pyrimidine metabolism